CMP-legionaminate biosynthesis I in an organism or community that the file does not name
Subsystem of filtered-Reactions.tbl (DriesClose/Validation-PaRMMoSaHN), a genome-scale metabolic model of an organism or community that the file does not name. It holds 3 reactions and 2 genes.

1. L-glutamine:D-fructose-6-phosphate isomerase (deaminating), EC 2.6.1.16, 5.3.1.19
   L-Glutamine + D-fructose-6-phosphate ⇌ L-Glutamate + D-Glucosamine phosphate  (cytosol)
   Genes: OCPOBL_27280

2. L-glutamine:D-fructose-6-phosphate isomerase (deaminating), EC 2.6.1.16, 5.3.1.19
   L-Glutamine + 6-O-phosphonato-beta-D-fructofuranose ⇌ L-Glutamate + D-Glucosamine phosphate  (cytosol)
   Genes: OCPOBL_27280

3. D-Glucosamine 1-phosphate 1,6-phosphomutase, EC 5.4.2.10
   D-Glucosamine1-phosphate ⇌ D-Glucosamine phosphate  (cytosol)
   Genes: OCPOBL_27330

Genes: OCPOBL_27280, OCPOBL_27330